One subsystem of Phenylobacterium-zucineum (paromita98/RECONSTRUCTION-OF-GENOME-SCALE-METABOLIC-MODEL), a genome-scale metabolic model of Phenylobacterium zucineum: 20 reactions and 7 genes.

reaction | equation | compartment | EC | gene rule | PMID
L-Alanine:2-oxoglutarate aminotransferase | 2-Oxoglutarate + L-Alanine <=> Pyruvate + L-Glutamate | cytosol | 2.6.1.2 | - | -
L-Aspartate:2-oxoglutarate aminotransferase | 2-Oxoglutarate + L-Aspartate <=> L-Glutamate + Oxaloacetate | cytosol | 2.6.1.1 | NC_011144_1_2597668_2598834 | -
L-Phenylalanine:2-oxoglutarate aminotransferase | 2-Oxoglutarate + L-Phenylalanine <=> L-Glutamate + Phenylpyruvate | cytosol | 2.6.1.1, 2.6.1.57, 2.6.1.27 | NC_011144_1_1853966_1852809 or NC_011144_1_2597668_2598834 | -
L-Tyrosine:2-oxoglutarate aminotransferase | 2-Oxoglutarate + L-Tyrosine <=> L-Glutamate + p-hydroxyphenylpyruvate | cytosol | 2.6.1.1 | NC_011144_1_1853966_1852809 or NC_011144_1_2597668_2598834 | -
L-Cysteine:2-oxoglutarate aminotransferase | 2-Oxoglutarate + L-Cysteine <=> L-Glutamate + Mercaptopyruvate | cytosol | 2.6.1.1 | NC_011144_1_2597668_2598834 | -
L-Cysteate:2-oxoglutarate aminotransferase | 2-Oxoglutarate + L-Cysteate <=> L-Glutamate + 3-Sulfopyruvate | cytosol | 2.6.1.1 | NC_011144_1_2597668_2598834 | -
3-Sulfino-L-alanine:2-oxoglutarate aminotransferase | 2-Oxoglutarate + 3-Sulfinoalanine <=> L-Glutamate + 3-Sulfinopyruvate | cytosol | 2.6.1.1 | NC_011144_1_2597668_2598834 | -
L-erythro-4-Hydroxyglutamate:2-oxoglutarate aminotransferase | 2-Oxoglutarate + (2S,4R)-2-amino-4-hydroxypentanedioate <=> L-Glutamate + (2R)-2-hydroxy-4-oxopentanedioate | cytosol | 2.6.1.1 | NC_011144_1_2597668_2598834 | -
(S)-malate:NAD+ oxidoreductase | NAD + L-Malate <=> H+ + NADH + Oxaloacetate | cytosol | 1.1.1.37 | NC_011144_1_141459_142436 | -
GTP:oxaloacetate carboxy-lyase (adding GTP;phosphoenolpyruvate-forming) | Oxaloacetate + GTP => CO2 + Phosphoenolpyruvate + GDP | cytosol | 4.1.1.32 | NC_011144_1_2526556_2524745 | -
ATP:pyruvate 2-O-phosphotransferase | H+ + ADP + Phosphoenolpyruvate => Pyruvate + ATP | cytosol | 2.7.1.40 | NC_011144_1_3688962_3687583 | -
GTP:pyruvate 2-O-phosphotransferase | H+ + Phosphoenolpyruvate + GDP => Pyruvate + GTP | cytosol | 2.7.1.40 | NC_011144_1_3688962_3687583 | -
CTP:pyruvate 2-O-phosphotransferase | H+ + Phosphoenolpyruvate + CDP => Pyruvate + CTP | cytosol | 2.7.1.40 | NC_011144_1_3688962_3687583 | -
UTP:pyruvate 2-O-phosphotransferase | H+ + UDP + Phosphoenolpyruvate => Pyruvate + UTP | cytosol | 2.7.1.40 | NC_011144_1_3688962_3687583 | -
ITP:pyruvate 2-O-phosphotransferase | H+ + Phosphoenolpyruvate + IDP => Pyruvate + ITP | cytosol | 2.7.1.40 | NC_011144_1_3688962_3687583 | -
ITP:oxaloacetate carboxy-lyase (adding ITP; phosphoenolpyruvate-forming) | Oxaloacetate + ITP => CO2 + Phosphoenolpyruvate + IDP | cytosol | 4.1.1.32 | NC_011144_1_2526556_2524745 | -
dATP:pyruvate 2-O-phosphotransferase | H+ + Phosphoenolpyruvate + dADP => Pyruvate + dATP | cytosol | 2.7.1.40 | NC_011144_1_3688962_3687583 | -
dGTP:pyruvate 2-O-phosphotransferase | H+ + Phosphoenolpyruvate + dGDP => Pyruvate + dGTP | cytosol | 2.7.1.40 | NC_011144_1_3688962_3687583 | -
NTP:pyruvate O2-phosphotransferase | H+ + Phosphoenolpyruvate + NDP => Pyruvate + NTP | cytosol | 2.7.1.40 | NC_011144_1_3688962_3687583 | -
alanine racemase | L-Alanine <=> D-Alanine | cytosol | 5.1.1.10, 5.1.1.1 | NC_011144_1_2208251_2207568 or NC_011144_1_56494_55400 | -

Subsystem: anaerobic energy metabolism (invertebrates, cytosol)